# Amino sugar and nucleotide sugar metabolism - Leptospira borgpetersenii JB197
KEGG pathway lbj00520
Organism: Leptospira borgpetersenii JB197 (Prokaryotes > Bacteria > Spirochaetota > Leptospira)
The steps and any description are KEGG's general ones. This genome's genes are matched to them by orthology.
Class: Metabolism > Glycan biosynthesis and metabolism

[UDP-Glc biosynthesis, Glc => UDP-Glc (module M00549, complete in this genome)]
1) alpha-D-Glucose => alpha-D-Glucose 6-phosphate. ATP + alpha-D-Glucose <=> ADP + alpha-D-Glucose 6-phosphate (R01786, EC 2.7.1.2). Catalysed by glucokinase: LBJ_2173.
2) alpha-D-Glucose 6-phosphate <=> D-Glucose 1-phosphate. D-Glucose 1-phosphate <=> alpha-D-Glucose 6-phosphate (R00959, EC 5.4.2.2). Catalysed by phosphoglucomutase: manB-2 (LBJ_1861).
3) D-Glucose 1-phosphate <=> UDP-glucose. UTP + D-Glucose 1-phosphate <=> Diphosphate + UDP-glucose (R00289, EC 2.7.7.9). Catalysed by UTP--glucose-1-phosphate uridylyltransferase: LBJ_4113.

[GDP-D-Rha4N biosynthesis, Fru-6P => GDP-D-Rha4N (module M01006, complete in this genome)]
1) D-Fructose 6-phosphate <=> D-Mannose 6-phosphate. D-Mannose 6-phosphate <=> D-Fructose 6-phosphate (R00772, EC 5.3.1.8). Catalysed by mannose-6-phosphate isomerase: manA (LBJ_0650).
2) D-Mannose 6-phosphate <=> D-Mannose 1-phosphate (R01818, EC 5.4.2.8). Catalysed by phosphomannomutase: manB-1 (LBJ_0367).
3) D-Mannose 1-phosphate <=> GDP-mannose. GTP + D-Mannose 1-phosphate <=> Diphosphate + GDP-mannose (R00885, EC 2.7.7.13). Catalysed by mannose-1-phosphate guanylyltransferase: manC (LBJ_1700).
4) GDP-mannose => GDP-4-dehydro-6-deoxy-D-mannose. GDP-mannose <=> GDP-4-dehydro-6-deoxy-D-mannose + H2O (R00888, EC 4.2.1.47). Catalysed by GDPmannose 4,6-dehydratase: gmd (LBJ_0410).
5) GDP-4-dehydro-6-deoxy-D-mannose => GDP-4-amino-4,6-dideoxy-alpha-D-mannose. GDP-4-amino-4,6-dideoxy-alpha-D-mannose + 2-Oxoglutarate <=> GDP-4-dehydro-6-deoxy-D-mannose + L-Glutamate (R10460, EC 2.6.1.102). Catalysed by perosamine synthetase: LBJ_1121.

[UDP-MurNAc biosynthesis, Fru-6P => UDP-MurNAc (module M00995, partly present)]
1) D-Fructose 6-phosphate => D-Glucosamine 6-phosphate. L-Glutamine + D-Fructose 6-phosphate <=> L-Glutamate + D-Glucosamine 6-phosphate (R00768, EC 2.6.1.16). Catalysed by glutamine---fructose-6-phosphate transaminase (isomerizing): glmS (LBJ_0368).
2) D-Glucosamine 6-phosphate <=> alpha-D-Glucosamine 1-phosphate. Reaction R02060. No gene is listed for this step.
3) alpha-D-Glucosamine 1-phosphate => N-Acetyl-alpha-D-glucosamine 1-phosphate. Reaction R05332. No gene is listed for this step.
4) N-Acetyl-alpha-D-glucosamine 1-phosphate => UDP-N-acetyl-alpha-D-glucosamine. UTP + N-Acetyl-alpha-D-glucosamine 1-phosphate <=> Diphosphate + UDP-N-acetyl-alpha-D-glucosamine (R00416, EC 2.7.7.23). Catalysed by UDP-N-acetylglucosamine pyrophosphorylase: glmU (LBJ_2586).
5) UDP-N-acetyl-alpha-D-glucosamine => UDP-N-acetyl-3-(1-carboxyvinyl)-D-glucosamine. Phosphoenolpyruvate + UDP-N-acetyl-alpha-D-glucosamine <=> UDP-N-acetyl-3-(1-carboxyvinyl)-D-glucosamine + Orthophosphate (R00660, EC 2.5.1.7). Catalysed by UDP-N-acetylglucosamine 1-carboxyvinyltransferase: murA (LBJ_0205).
6) UDP-N-acetyl-3-(1-carboxyvinyl)-D-glucosamine => UDP-N-acetylmuramate. UDP-N-acetylmuramate + NAD+ <=> UDP-N-acetyl-3-(1-carboxyvinyl)-D-glucosamine + NADH + H+ (R03191, EC 1.3.1.98). Catalysed by UDP-N-acetylmuramate dehydrogenase: murB (LBJ_0387). Alternatively: UDP-N-acetylmuramate + NADP+ <=> UDP-N-acetyl-3-(1-carboxyvinyl)-D-glucosamine + NADPH + H+ (R03192, EC 1.3.1.98). Catalysed by UDP-N-acetylmuramate dehydrogenase: murB.

[UDP-Xyl/L-Ara biosynthesis, UDP-Glc => UDP-Xyl => UDP-L-Ala (module M00997, partly present)]
1) UDP-glucose => UDP-glucuronate. UDP-glucose + H2O + 2 NAD+ <=> UDP-glucuronate + 2 NADH + 2 H+ (R00286, EC 1.1.1.22). Catalysed by UDPglucose 6-dehydrogenase: ugd (LBJ_0959).
2) UDP-glucuronate => UDP-D-xylose. UDP-glucuronate <=> UDP-D-xylose + CO2 (R01384, EC 4.1.1.35). Catalysed by UDP-glucuronate decarboxylase: LBJ_0039.
3) UDP-D-xylose <=> UDP-L-arabinose. Reaction R01473. No gene is listed for this step.

[Further reactions]
N-Acetylmuramic acid alpha-1-phosphate => UDP-N-acetylmuramate. N-Acetylmuramic acid alpha-1-phosphate + UTP <=> UDP-N-acetylmuramate + Diphosphate (R11025, EC 2.7.7.99). Catalysed by N-acetyl-alpha-D-muramate 1-phosphate uridylyltransferase: LBJ_0603.
alpha-D-Galactose => alpha-D-Galactose 1-phosphate. ATP + alpha-D-Galactose <=> ADP + alpha-D-Galactose 1-phosphate (R01092, EC 2.7.1.6). Catalysed by galactokinase: galK (LBJ_0599).
UDP-glucose <=> UDP-alpha-D-galactose (R00291, EC 5.1.3.2). Catalysed by UDP-glucose 4-epimerase: galE (LBJ_0407).
UDP-N-acetyl-alpha-D-glucosamine <=> UDP-N-acetyl-D-mannosamine (R00420, EC 5.1.3.14). Catalysed by UDP-N-acetylglucosamine 2-epimerase (non-hydrolysing): LBJ_1165.
Chitobiose => N-Acetyl-D-glucosamine. Chitobiose + H2O <=> 2 N-Acetyl-D-glucosamine (R00022, EC 3.2.1.52). Catalysed by beta-N-acetylhexosaminidase: LBJ_1080.
alpha-D-Glucose 6-phosphate <=> beta-D-Fructose 6-phosphate (R02740, EC 5.3.1.9). Catalysed by glucose-6-phosphate isomerase: pgi (LBJ_0600).
alpha-D-Glucose 6-phosphate <=> D-Fructose 6-phosphate (R13199, EC 5.3.1.9). Catalysed by glucose-6-phosphate isomerase: pgi.
D-Glucose 1-phosphate => dTDP-glucose. dTTP + D-Glucose 1-phosphate <=> Diphosphate + dTDP-glucose (R02328, EC 2.7.7.24). Catalysed by glucose-1-phosphate thymidylyltransferase: LBJ_0369, rmlA (LBJ_1184).

[Modules complete in this genome]
UDP-Glc biosynthesis, Glc => UDP-Glc (M00549)
GDP-D-Rha4N biosynthesis, Fru-6P => GDP-D-Rha4N (M01006)
GDP-Man biosynthesis, Fru-6P => GDP-Man (M01000)
